Carbon metabolism - Kyrpidia spormannii
KEGG pathway kyr01200
Organism: Kyrpidia spormannii (Prokaryotes > Bacteria > Bacilli > Kyrpidia)
Derived from the reference map by orthology, which does not show that the pathway is active here.
Class: Pathway map

Carbon metabolism is the most basic aspect of life. This map presents an overall view of central carbon metabolism, where the number of carbons is shown for each compound denoted by a circle, excluding a cofactor (CoA, CoM, THF, or THMPT) that is replaced by an asterisk. The map contains carbon utilization pathways of glycolysis (map00010), pentose phosphate pathway (map00030), and citrate cycle (map00020), and six known carbon fixation pathways (map00710 and map00720) as well as some pathways of methane metabolism (map00680). The six carbon fixation pathways are: (1) reductive pentose phosphate cycle (Calvin cycle) in plants and cyanobacteria that perform oxygenic photosynthesis, (2) reductive citrate cycle in photosynthetic green sulfur bacteria and some chemolithoautotrophs, (3) 3-hydroxypropionate bi-cycle in photosynthetic green nonsulfur bacteria, two variants of 4-hydroxybutyrate pathways in Crenarchaeota called (4) hydroxypropionate-hydroxybutyrate cycle and (5) dicarboxylate-hydroxybutyrate cycle, and (6) reductive acetyl-CoA pathway in methanogenic bacteria.

Reductive pentose phosphate cycle (Calvin cycle) (module M00165, complete in this genome):
1) CO2 + D-Ribulose 1,5-bisphosphate => 3-Phospho-D-glycerate. D-Ribulose 1,5-bisphosphate + CO2 + H2O <=> 2 3-Phospho-D-glycerate (R00024, EC 4.1.1.39). Catalysed by ribulose-bisphosphate carboxylase large chain: rbcL (CVV65_14355); ribulose-bisphosphate carboxylase small chain: CVV65_14360.
2) 3-Phospho-D-glycerate <=> 3-Phospho-D-glyceroyl phosphate. ATP + 3-Phospho-D-glycerate <=> ADP + 3-Phospho-D-glyceroyl phosphate (R01512, EC 2.7.2.3). Catalysed by phosphoglycerate kinase: pgk (CVV65_02610), pgk (CVV65_14325).
3) 3-Phospho-D-glyceroyl phosphate <=> D-Glyceraldehyde 3-phosphate. D-Glyceraldehyde 3-phosphate + Orthophosphate + NAD+ <=> 3-Phospho-D-glyceroyl phosphate + NADH + H+ (R01061, EC 1.2.1.12, 1.2.1.59). Catalysed by glyceraldehyde 3-phosphate dehydrogenase (phosphorylating): gap (CVV65_02605), gap (CVV65_14345); glyceraldehyde-3-phosphate dehydrogenase (NAD(P)+) (phosphorylating): CVV65_06970. Alternatively: D-Glyceraldehyde 3-phosphate + Orthophosphate + NADP+ <=> 3-Phospho-D-glyceroyl phosphate + NADPH + H+ (R01063, EC 1.2.1.59). Catalysed by glyceraldehyde-3-phosphate dehydrogenase (NAD(P)+) (phosphorylating): CVV65_06970.
4) D-Glyceraldehyde 3-phosphate <=> Glycerone phosphate (R01015, EC 5.3.1.1). Catalysed by triosephosphate isomerase (TIM): CVV65_02615.
5) D-Glyceraldehyde 3-phosphate + Glycerone phosphate <=> D-Fructose 1,6-bisphosphate. D-Fructose 1,6-bisphosphate <=> Glycerone phosphate + D-Glyceraldehyde 3-phosphate (R01068, EC 4.1.2.13). Catalysed by fructose-bisphosphate aldolase, class II: fba (CVV65_14335), fba (CVV65_16185).
6) D-Fructose 1,6-bisphosphate => D-Fructose 6-phosphate. D-Fructose 1,6-bisphosphate + H2O <=> D-Fructose 6-phosphate + Orthophosphate (R00762, EC 3.1.3.11). Catalysed by fructose-1,6-bisphosphatase II: glpX (CVV65_14350), glpX (CVV65_16155).
7) D-Fructose 6-phosphate + D-Glyceraldehyde 3-phosphate <=> D-Erythrose 4-phosphate + D-Xylulose 5-phosphate (R01067, EC 2.2.1.1). Catalysed by transketolase: tkt (CVV65_13245), tkt (CVV65_14375).
8) D-Erythrose 4-phosphate + Glycerone phosphate => Sedoheptulose 1,7-bisphosphate. Sedoheptulose 1,7-bisphosphate <=> Glycerone phosphate + D-Erythrose 4-phosphate (R01829, EC 4.1.2.13). Catalysed by fructose-bisphosphate aldolase, class II: fba.
9) From the product of step 7: D-Erythrose 4-phosphate + D-Fructose 6-phosphate <=> Sedoheptulose 7-phosphate + D-Glyceraldehyde 3-phosphate. Sedoheptulose 7-phosphate + D-Glyceraldehyde 3-phosphate <=> D-Erythrose 4-phosphate + D-Fructose 6-phosphate (R08575, EC 2.2.1.2). Catalysed by transaldolase: fsa (CVV65_16180).
10) From the product of step 8: Sedoheptulose 1,7-bisphosphate => Sedoheptulose 7-phosphate. Reaction R01845. No gene is listed for this step.
11) Sedoheptulose 7-phosphate + D-Glyceraldehyde 3-phosphate <=> D-Ribose 5-phosphate + D-Xylulose 5-phosphate (R01641, EC 2.2.1.1). Catalysed by transketolase: tkt.
12) D-Ribose 5-phosphate <=> D-Ribulose 5-phosphate (R01056, EC 5.3.1.6). Catalysed by ribose 5-phosphate isomerase B: rpiB (CVV65_14385), rpiB (CVV65_16035).
13) From the product of step 11: D-Xylulose 5-phosphate <=> D-Ribulose 5-phosphate. D-Ribulose 5-phosphate <=> D-Xylulose 5-phosphate (R01529, EC 5.1.3.1). Catalysed by ribulose-phosphate 3-epimerase: CVV65_09260.
14) D-Ribulose 5-phosphate => D-Ribulose 1,5-bisphosphate. ATP + D-Ribulose 5-phosphate <=> ADP + D-Ribulose 1,5-bisphosphate (R01523, EC 2.7.1.19). Catalysed by phosphoribulokinase: CVV65_14340.

Glycolysis (Embden-Meyerhof pathway), glucose => pyruvate (module M00001, complete in this genome):
1) alpha-D-Glucose => alpha-D-Glucose 6-phosphate. ATP + alpha-D-Glucose <=> ADP + alpha-D-Glucose 6-phosphate (R01786, EC 2.7.1.2). Catalysed by glucokinase: CVV65_12065.
2) alpha-D-Glucose 6-phosphate <=> D-Fructose 6-phosphate (R13199, EC 5.3.1.9). Catalysed by glucose-6-phosphate isomerase: CVV65_06905.
3) D-Fructose 6-phosphate => D-Fructose 1,6-bisphosphate. ATP + D-Fructose 6-phosphate <=> ADP + D-Fructose 1,6-bisphosphate (R00756, EC 2.7.1.11). Catalysed by 6-phosphofructokinase 1: pfkA (CVV65_12120).
4) D-Fructose 1,6-bisphosphate <=> Glycerone phosphate + D-Glyceraldehyde 3-phosphate. Reaction R01068 (fba), as in step 5 of module M00165.
5) Glycerone phosphate <=> D-Glyceraldehyde 3-phosphate. Reaction R01015 (CVV65_02615), as in step 4 of module M00165.
6) D-Glyceraldehyde 3-phosphate <=> 3-Phospho-D-glyceroyl phosphate. Reaction R01061 (gap, CVV65_06970), as in step 3 of module M00165. Alternatively: Reaction R01063 (CVV65_06970), as in step 3 of module M00165.
7) 3-Phospho-D-glyceroyl phosphate <=> 3-Phospho-D-glycerate. Reaction R01512 (pgk), as in step 2 of module M00165.
8) 3-Phospho-D-glycerate <=> 2-Phospho-D-glycerate. 2-Phospho-D-glycerate <=> 3-Phospho-D-glycerate (R01518, EC 5.4.2.11, 5.4.2.12). Catalysed by 2,3-bisphosphoglycerate-independent phosphoglycerate mutase: CVV65_02620; 2,3-bisphosphoglycerate-dependent phosphoglycerate mutase: CVV65_05010.
9) 2-Phospho-D-glycerate <=> Phosphoenolpyruvate. 2-Phospho-D-glycerate <=> Phosphoenolpyruvate + H2O (R00658, EC 4.2.1.11). Catalysed by enolase 1/2/3: CVV65_02625.
10) Phosphoenolpyruvate => Pyruvate. ATP + Pyruvate <=> ADP + Phosphoenolpyruvate (R00200, EC 2.7.1.40). Catalysed by pyruvate kinase: pyk (CVV65_12115).

Citrate cycle (TCA cycle, Krebs cycle) (module M00009, complete in this genome):
1) Acetyl-CoA + Oxaloacetate <=> Citrate. Citrate + CoA <=> Acetyl-CoA + H2O + Oxaloacetate (R00351, EC 2.3.3.1, 2.3.3.5). Catalysed by citrate synthase: CVV65_05935, CVV65_11825, CVV65_11970.
2) Citrate => Isocitrate. Citrate <=> cis-Aconitate + H2O (R01325, EC 4.2.1.3). Catalysed by aconitate hydratase: acnA (CVV65_12615). Then: Isocitrate <=> cis-Aconitate + H2O (R01900, EC 4.2.1.3). Catalysed by aconitate hydratase: acnA. Alternatively: Citrate <=> Isocitrate (R01324, EC 4.2.1.3). Catalysed by aconitate hydratase: acnA.
3) Isocitrate => 2-Oxoglutarate. Isocitrate + NADP+ <=> Oxalosuccinate + NADPH + H+ (R01899, EC 1.1.1.42). Catalysed by isocitrate dehydrogenase: CVV65_12110. Then: Oxalosuccinate <=> 2-Oxoglutarate + CO2 (R00268, EC 1.1.1.42). Catalysed by isocitrate dehydrogenase: CVV65_12110. Alternatively: Isocitrate + NADP+ <=> 2-Oxoglutarate + CO2 + NADPH + H+ (R00267, EC 1.1.1.42). Catalysed by isocitrate dehydrogenase: CVV65_12110. Alternatively: Isocitrate + NAD+ <=> 2-Oxoglutarate + CO2 + NADH + H+ (R00709, EC 1.1.1.41). Catalysed by isocitrate dehydrogenase (NAD+): CVV65_12635.
4) 2-Oxoglutarate + Enzyme N6-(lipoyl)lysine => [Dihydrolipoyllysine-residue succinyltransferase] S-succinyldihydrolipoyllysine. 2-Oxoglutarate + Thiamin diphosphate <=> 3-Carboxy-1-hydroxypropyl-ThPP + CO2 (R00621, EC 1.2.4.2). Catalysed by 2-oxoglutarate dehydrogenase E1 component: CVV65_09410. Then: 3-Carboxy-1-hydroxypropyl-ThPP + Enzyme N6-(lipoyl)lysine <=> [Dihydrolipoyllysine-residue succinyltransferase] S-succinyldihydrolipoyllysine + Thiamin diphosphate (R03316, EC 1.2.4.2). Catalysed by 2-oxoglutarate dehydrogenase E1 component: CVV65_09410. Alternatively: 2-Oxoglutarate + Enzyme N6-(lipoyl)lysine <=> [Dihydrolipoyllysine-residue succinyltransferase] S-succinyldihydrolipoyllysine + CO2 (R01700, EC 1.2.4.2). Catalysed by 2-oxoglutarate dehydrogenase E1 component: CVV65_09410.
5) [Dihydrolipoyllysine-residue succinyltransferase] S-succinyldihydrolipoyllysine => Succinyl-CoA + Enzyme N6-(dihydrolipoyl)lysine. Succinyl-CoA + Enzyme N6-(dihydrolipoyl)lysine <=> CoA + [Dihydrolipoyllysine-residue succinyltransferase] S-succinyldihydrolipoyllysine (R02570, EC 2.3.1.61). Catalysed by 2-oxoglutarate dehydrogenase E2 component (dihydrolipoamide succinyltransferase): CVV65_09415.
6) Enzyme N6-(dihydrolipoyl)lysine => Enzyme N6-(lipoyl)lysine. Enzyme N6-(dihydrolipoyl)lysine + NAD+ <=> Enzyme N6-(lipoyl)lysine + NADH + H+ (R07618, EC 1.8.1.4). Catalysed by dihydrolipoyl dehydrogenase: lpdA (CVV65_03070).
* Alternative to steps 4-5: 2-Oxoglutarate <=> Succinyl-CoA. 2 Reduced ferredoxin + Succinyl-CoA + CO2 + 2 H+ <=> 2 Oxidized ferredoxin + 2-Oxoglutarate + CoA (R01197, EC 1.2.7.11, 1.2.7.3). Catalysed by 2-oxoglutarate/2-oxoacid ferredoxin oxidoreductase subunit alpha: CVV65_03950; 2-oxoglutarate/2-oxoacid ferredoxin oxidoreductase subunit beta: CVV65_03945.
7) Succinyl-CoA <=> Succinate. ATP + Succinate + CoA <=> ADP + Orthophosphate + Succinyl-CoA (R00405, EC 6.2.1.5). Catalysed by succinyl-CoA synthetase alpha subunit: CVV65_08970; succinyl-CoA synthetase beta subunit: CVV65_08975. Alternatively: Succinyl-CoA + Acetate <=> Acetyl-CoA + Succinate (R10343, EC 2.8.3.18). Catalysed by succinyl-CoA:acetate CoA-transferase: CVV65_03150.
8) Succinate <=> Fumarate. Quinone + Succinate <=> Hydroquinone + Fumarate (R02164, EC 1.3.5.1). Catalysed by succinate dehydrogenase flavoprotein subunit: CVV65_04630; succinate dehydrogenase iron-sulfur subunit: CVV65_04635; succinate dehydrogenase cytochrome b subunit: CVV65_04625.
9) Fumarate <=> (S)-Malate. (S)-Malate <=> Fumarate + H2O (R01082, EC 4.2.1.2). Catalysed by fumarate hydratase, class I: CVV65_13105; fumarate hydratase, class II: aspA (CVV65_04020).
10) (S)-Malate <=> Oxaloacetate. (S)-Malate + NAD+ <=> Oxaloacetate + NADH + H+ (R00342, EC 1.1.1.37). Catalysed by malate dehydrogenase: mdh (CVV65_12105), mdh (CVV65_12955).

Glyoxylate cycle (module M00012, complete in this genome):
1) Acetyl-CoA + Oxaloacetate <=> Citrate. Reaction R00351 (CVV65_05935, CVV65_11825, CVV65_11970), as in step 1 of module M00009.
2) Citrate => cis-Aconitate. Reaction R01325 (acnA), as in step 2 of module M00009.
3) cis-Aconitate => Isocitrate. Reaction R01900 (acnA), as in step 2 of module M00009.
4) Isocitrate => Glyoxylate. Isocitrate <=> Succinate + Glyoxylate (R00479, EC 4.1.3.1). Catalysed by isocitrate/methylisocitrate lyase: CVV65_11120.
5) Acetyl-CoA + Glyoxylate <=> (S)-Malate. (S)-Malate + CoA <=> Acetyl-CoA + H2O + Glyoxylate (R00472, EC 2.3.3.9). Catalysed by malate synthase: CVV65_11110, CVV65_11115.
6) (S)-Malate <=> Oxaloacetate. Reaction R00342 (mdh), as in step 10 of module M00009.

Glycine cleavage system (module M00621, complete in this genome):
1) Glycine + Lipoylprotein <=> [Protein]-S8-aminomethyldihydrolipoyllysine + CO2 (R03425, EC 1.4.4.2). Catalysed by glycine cleavage system P protein (glycine dehydrogenase) subunit 1: CVV65_04995; glycine cleavage system P protein (glycine dehydrogenase) subunit 2: CVV65_05000.
2) [Protein]-S8-aminomethyldihydrolipoyllysine + Tetrahydrofolate <=> Dihydrolipoylprotein + 5,10-Methylenetetrahydrofolate + Ammonia (R04125, EC 2.1.2.10). Catalysed by glycine cleavage system T protein (aminomethyltransferase): gcvT (CVV65_04990).
3) Dihydrolipoylprotein => Lipoylprotein. Dihydrolipoylprotein + NAD+ <=> Lipoylprotein + NADH + H+ (R03815, EC 1.8.1.4). Catalysed by dihydrolipoyl dehydrogenase: lpdA.
4) From the substrate of step 2: Glycine + Tetrahydrofolate => Ammonia + 5,10-Methylenetetrahydrofolate. Glycine + Tetrahydrofolate + NAD+ <=> 5,10-Methylenetetrahydrofolate + Ammonia + CO2 + NADH + H+ (R01221, EC 1.4.1.27). Catalysed by glycine cleavage system P protein (glycine dehydrogenase) subunit 1: CVV65_04995; glycine cleavage system P protein (glycine dehydrogenase) subunit 2: CVV65_05000; dihydrolipoyl dehydrogenase: lpdA; glycine cleavage system T protein (aminomethyltransferase): gcvT; glycine cleavage system H protein: gcvH (CVV65_07685), gcvH (CVV65_12415), CVV65_12455, CVV65_12460.

Cysteine biosynthesis, serine => cysteine (module M00021, complete in this genome):
1) L-Serine => O-Acetyl-L-serine. L-Serine + Acetyl-CoA <=> O-Acetyl-L-serine + CoA (R00586, EC 2.3.1.30). Catalysed by serine O-acetyltransferase: cysE (CVV65_00680).
2) O-Acetyl-L-serine + Hydrogen sulfide => L-Cysteine. O-Acetyl-L-serine + Hydrogen sulfide <=> L-Cysteine + Acetate (R00897, EC 2.5.1.47). Catalysed by cysteine synthase: cysK (CVV65_09775).

Reductive citrate cycle (Arnon-Buchanan cycle) (module M00173, partly present):
1) Acetyl-CoA <=> Pyruvate. 2 Reduced ferredoxin + Acetyl-CoA + CO2 + 2 H+ <=> 2 Oxidized ferredoxin + Pyruvate + CoA (R01196, EC 1.2.7.11). Catalysed by 2-oxoglutarate/2-oxoacid ferredoxin oxidoreductase subunit alpha: CVV65_03950; 2-oxoglutarate/2-oxoacid ferredoxin oxidoreductase subunit beta: CVV65_03945.
2) Pyruvate => Phosphoenolpyruvate. ATP + Pyruvate + Orthophosphate <=> AMP + Phosphoenolpyruvate + Diphosphate (R00206, EC 2.7.9.1). Catalysed by pyruvate, orthophosphate dikinase: CVV65_05330.
3) Phosphoenolpyruvate => Oxaloacetate. Reaction R00345. No gene is listed for this step.
* Alternative to steps 2-3: Pyruvate => Oxaloacetate. ATP + Pyruvate + HCO3- <=> ADP + Orthophosphate + Oxaloacetate (R00344, EC 6.4.1.1). Catalysed by pyruvate carboxylase: CVV65_06990.
4) Oxaloacetate <=> (S)-Malate. Reaction R00342 (mdh), as in step 10 of module M00009.
5) (S)-Malate <=> Fumarate. Reaction R01082 (CVV65_13105, aspA), as in step 9 of module M00009.
6) Fumarate <=> Succinate. Reaction R02164 (CVV65_04630, CVV65_04635, CVV65_04625), as in step 8 of module M00009.
7) Succinate <=> Succinyl-CoA. Reaction R00405 (CVV65_08970, CVV65_08975), as in step 7 of module M00009.
8) Succinyl-CoA <=> 2-Oxoglutarate. Reaction R01197 (CVV65_03950, CVV65_03945), as in the alternative to steps 4-5 of module M00009.
9) 2-Oxoglutarate <=> Isocitrate. Reaction R00267 (CVV65_12110), as in step 3 of module M00009.
10) Isocitrate => cis-Aconitate. Reaction R01900 (acnA), as in step 2 of module M00009.
11) cis-Aconitate => Citrate. Reaction R01325 (acnA), as in step 2 of module M00009.
12) Citrate => (3S)-Citryl-CoA. Reaction R01322. No gene is listed for this step.
13) (3S)-Citryl-CoA => Oxaloacetate + Acetyl-CoA. Reaction R00354. No gene is listed for this step.

Serine biosynthesis, glycerate-3P => serine (module M00020, partly present):
1) 3-Phospho-D-glycerate => 3-Phosphonooxypyruvate. 3-Phospho-D-glycerate + NAD+ <=> 3-Phosphonooxypyruvate + NADH + H+ (R01513, EC 1.1.1.95). Catalysed by D-3-phosphoglycerate dehydrogenase / 2-oxoglutarate reductase: CVV65_07385.
2) 3-Phosphonooxypyruvate => O-Phospho-L-serine. O-Phospho-L-serine + 2-Oxoglutarate <=> 3-Phosphonooxypyruvate + L-Glutamate (R04173, EC 2.6.1.52). Catalysed by phosphoserine aminotransferase: CVV65_11105.
3) O-Phospho-L-serine => L-Serine. Reaction R00582. No gene is listed for this step.

Further reactions:
* Acetyl-CoA => Malonyl-CoA. ATP + Acetyl-CoA + HCO3- <=> ADP + Orthophosphate + Malonyl-CoA (R00742, EC 6.4.1.2). Catalysed by acetyl-CoA carboxylase, biotin carboxylase subunit: CVV65_02990, accC (CVV65_05085); acetyl-CoA carboxylase carboxyl transferase subunit alpha: CVV65_12125; acetyl-CoA carboxylase carboxyl transferase subunit beta: CVV65_12130; acetyl-CoA carboxylase biotin carboxyl carrier protein: CVV65_02995, CVV65_03370, accB (CVV65_05080).
* Propanoyl-CoA => (S)-Methylmalonyl-CoA. ATP + Propanoyl-CoA + HCO3- <=> ADP + Orthophosphate + (S)-Methylmalonyl-CoA (R01859, EC 6.4.1.3). Catalysed by propionyl-CoA carboxylase beta subunit: CVV65_09695.
* (R)-Methylmalonyl-CoA <=> Succinyl-CoA (R00833, EC 5.4.99.2). Catalysed by methylmalonyl-CoA mutase, N-terminal domain: CVV65_09705; methylmalonyl-CoA mutase, C-terminal domain: mce (CVV65_09700).
* Crotonoyl-CoA <=> (S)-3-Hydroxybutanoyl-CoA. (S)-3-Hydroxybutanoyl-CoA <=> Crotonoyl-CoA + H2O (R03026, EC 4.2.1.150). Catalysed by short-chain-enoyl-CoA hydratase: CVV65_11755.
* (S)-3-Hydroxybutanoyl-CoA <=> Acetoacetyl-CoA. (S)-3-Hydroxybutanoyl-CoA + NAD+ <=> Acetoacetyl-CoA + NADH + H+ (R01975, EC 1.1.1.35). Catalysed by 3-hydroxyacyl-CoA dehydrogenase: CVV65_10860.
* Acetoacetyl-CoA <=> Acetyl-CoA. 2 Acetyl-CoA <=> CoA + Acetoacetyl-CoA (R00238, EC 2.3.1.9). Catalysed by acetyl-CoA C-acetyltransferase: CVV65_16015, CVV65_16225.
* Acetoacetyl-CoA <=> (R)-3-Hydroxybutanoyl-CoA. (R)-3-Hydroxybutanoyl-CoA + NADP+ <=> Acetoacetyl-CoA + NADPH + H+ (R01977, EC 1.1.1.36). Catalysed by acetoacetyl-CoA reductase: fabG (CVV65_08485).
* D-Ribulose 1,5-bisphosphate => 2-Phosphoglycolate + 3-Phospho-D-glycerate. D-Ribulose 1,5-bisphosphate + Oxygen <=> 3-Phospho-D-glycerate + 2-Phosphoglycolate (R03140, EC 4.1.1.39). Catalysed by ribulose-bisphosphate carboxylase large chain: rbcL; ribulose-bisphosphate carboxylase small chain: CVV65_14360.
* Glyoxylate + L-Glutamate => 2-Oxoglutarate + Glycine. Glycine + 2-Oxoglutarate <=> Glyoxylate + L-Glutamate (R00372, EC 2.6.1.44). Catalysed by alanine-glyoxylate transaminase / serine-glyoxylate transaminase / serine-pyruvate transaminase: CVV65_10905.
* Glyoxylate => Glycine. L-Alanine + Glyoxylate <=> Pyruvate + Glycine (R00369, EC 2.6.1.44). Catalysed by alanine-glyoxylate transaminase / serine-glyoxylate transaminase / serine-pyruvate transaminase: CVV65_10905.
* Glycine => L-Serine. 5,10-Methylenetetrahydrofolate + Glycine + H2O <=> Tetrahydrofolate + L-Serine (R00945, EC 2.1.2.1). Catalysed by glycine hydroxymethyltransferase: CVV65_16025.
* L-Serine + Glyoxylate <=> Hydroxypyruvate + Glycine (R00588, EC 2.6.1.45). Catalysed by alanine-glyoxylate transaminase / serine-glyoxylate transaminase / serine-pyruvate transaminase: CVV65_10905.
* (S)-Malate <=> Pyruvate. (S)-Malate + NAD+ <=> Pyruvate + CO2 + NADH + H+ (R00214, EC 1.1.1.38). Catalysed by malate dehydrogenase (oxaloacetate-decarboxylating): CVV65_00230, CVV65_12140.
* Acetate => Acetyl-CoA. ATP + Acetate + CoA <=> AMP + Diphosphate + Acetyl-CoA (R00235, EC 6.2.1.1). Catalysed by acetyl-CoA synthetase: CVV65_02875, CVV65_04385, acs (CVV65_04600), acs (CVV65_05350), CVV65_05925, CVV65_07700, CVV65_12335, CVV65_14970.
* 10-Formyltetrahydrofolate => 5,10-Methenyltetrahydrofolate. 5,10-Methenyltetrahydrofolate + H2O <=> 10-Formyltetrahydrofolate + H+ (R01655, EC 3.5.4.9). Catalysed by methylenetetrahydrofolate dehydrogenase (NADP+) / methenyltetrahydrofolate cyclohydrolase: CVV65_05120.
* 5,10-Methenyltetrahydrofolate => 5,10-Methylenetetrahydrofolate. 5,10-Methylenetetrahydrofolate + NADP+ <=> 5,10-Methenyltetrahydrofolate + NADPH (R01220, EC 1.5.1.5). Catalysed by methylenetetrahydrofolate dehydrogenase (NADP+) / methenyltetrahydrofolate cyclohydrolase: CVV65_05120.
* 5,10-Methylenetetrahydrofolate => 5-Methyltetrahydrofolate. 5-Methyltetrahydrofolate + NAD+ <=> 5,10-Methylenetetrahydrofolate + NADH + H+ (R07168, EC 1.5.1.54). Catalysed by methylenetetrahydrofolate reductase (NADH): CVV65_04560.
* Propanoyl-CoA => Propenoyl-CoA. Electron-transferring flavoprotein + Propanoyl-CoA <=> Reduced electron-transferring flavoprotein + Propenoyl-CoA (R04432, EC 1.3.8.1). Catalysed by butyryl-CoA dehydrogenase: CVV65_16210.
* 3-Oxopropanoate => Acetyl-CoA. 3-Oxopropanoate + CoA + NAD+ <=> Acetyl-CoA + CO2 + NADH + H+ (R00705, EC 1.2.1.18, 1.2.1.27). Catalysed by malonate-semialdehyde dehydrogenase (acetylating) / methylmalonate-semialdehyde dehydrogenase: mmsA (CVV65_15290).
* 3-Oxopropanoate => Acetyl-CoA. 3-Oxopropanoate + CoA + NADP+ <=> Acetyl-CoA + CO2 + NADPH + H+ (R00706, EC 1.2.1.18). Catalysed by malonate-semialdehyde dehydrogenase (acetylating) / methylmalonate-semialdehyde dehydrogenase: mmsA.
* Oxaloacetate => Phosphoenolpyruvate. ATP + Oxaloacetate <=> ADP + Phosphoenolpyruvate + CO2 (R00341, EC 4.1.1.49). Catalysed by phosphoenolpyruvate carboxykinase (ATP): pckA (CVV65_12230).
* D-Ribose 5-phosphate <=> 5-Phospho-alpha-D-ribose 1-diphosphate. ATP + D-Ribose 5-phosphate <=> AMP + 5-Phospho-alpha-D-ribose 1-diphosphate (R01049, EC 2.7.6.1). Catalysed by ribose-phosphate pyrophosphokinase: CVV65_00375.
* (Z)-But-2-ene-1,2,3-tricarboxylate <=> (2S,3R)-3-Hydroxybutane-1,2,3-tricarboxylate. (2S,3R)-3-Hydroxybutane-1,2,3-tricarboxylate <=> (Z)-But-2-ene-1,2,3-tricarboxylate + H2O (R04425, EC 4.2.1.99). Catalysed by aconitate hydratase A / 2-methylisocitrate dehydratase: acnA.
* Pyruvate => Acetyl-CoA. Pyruvate + CoA + NAD+ <=> Acetyl-CoA + CO2 + NADH + H+ (R00209, EC 1.2.1.104). Catalysed by pyruvate dehydrogenase E1 component subunit alpha: pdhA (CVV65_03055), pdhA (CVV65_04505), pdhA (CVV65_08525); pyruvate dehydrogenase E1 component subunit beta: CVV65_03060, CVV65_04510, CVV65_08520; dihydrolipoyl dehydrogenase: lpdA; pyruvate dehydrogenase E2 component (dihydrolipoyllysine-residue acetyltransferase): CVV65_03065, CVV65_04515, CVV65_10285, CVV65_11910.
* Butanoyl-CoA => Crotonoyl-CoA. Butanoyl-CoA + FAD <=> FADH2 + Crotonoyl-CoA (R01175, EC 1.3.8.1). Catalysed by butyryl-CoA dehydrogenase: CVV65_16210.
* (S)-3-Hydroxybutanoyl-CoA <=> Acetoacetyl-CoA. (S)-3-Hydroxybutanoyl-CoA + NADP+ <=> Acetoacetyl-CoA + NADPH + H+ (R01976, EC 1.1.1.157). Catalysed by 3-hydroxybutyryl-CoA dehydrogenase: CVV65_05875, CVV65_09890, CVV65_12725, CVV65_16220.
* 2-Oxoglutarate => Succinyl-CoA. 2-Oxoglutarate + CoA + NAD+ <=> Succinyl-CoA + CO2 + NADH + H+ (R08549, EC 1.2.1.105). Catalysed by 2-oxoglutarate dehydrogenase E1 component: CVV65_09410; dihydrolipoyl dehydrogenase: lpdA; 2-oxoglutarate dehydrogenase E2 component (dihydrolipoamide succinyltransferase): CVV65_09415.
* alpha-D-Glucose 6-phosphate <=> beta-D-Fructose 6-phosphate (R02740, EC 5.3.1.9). Catalysed by glucose-6-phosphate isomerase: CVV65_06905.
* L-Serine => Ammonia + Pyruvate. L-Serine <=> Pyruvate + Ammonia (R00220, EC 4.3.1.19). Catalysed by threonine dehydratase: CVV65_04355, CVV65_06160, CVV65_08980.
* Formate => CO2. Formate + NAD+ <=> H+ + CO2 + NADH (R00519, EC 1.17.1.9). Catalysed by formate dehydrogenase major subunit: CVV65_10705.
* Formamide => Formate + Ammonia. Formamide + H2O <=> Formate + Ammonia (R00524, EC 3.5.1.49). Catalysed by formamidase: CVV65_12745, CVV65_14275.

Modules complete in this genome:
* Cysteine biosynthesis, serine => cysteine (M00021)
* Citrate cycle, first carbon oxidation, oxaloacetate => 2-oxoglutarate (M00010)
* Citrate cycle, second carbon oxidation, 2-oxoglutarate => oxaloacetate (M00011)
* Glyoxylate cycle (M00012)
* Glycolysis, core module involving three-carbon compounds (M00002)
* PRPP biosynthesis, ribose-5P => PRPP (M00005)
* Glycolysis (Embden-Meyerhof pathway), glucose => pyruvate (M00001)
* Pentose phosphate pathway, non-oxidative phase, fructose-6P => ribose-5P (M00007)
* Citrate cycle (TCA cycle, Krebs cycle) (M00009)
* Glycine cleavage system (M00621)
* Pyruvate oxidation, pyruvate => acetyl-CoA (M00307)
* Reductive pentose phosphate cycle (Calvin cycle) (M00165)
